One subsystem of AGORA2 Escherichia coli KTE109, a genome-scale metabolic model of Escherichia coli KTE109, version 2.01: 23 reactions and 41 genes.

- L-aspartate + ATP -> 4-Phospho-L-aspartate + ADP in the cytosol. aspartate kinase, irreversible, encoded by 1169375.3.106.peg or 1169375.3.4111.peg or 1169375.3.4201.peg.
- L-Aspartate 4-semialdehyde + NADP+ + phosphate <-> 4-Phospho-L-aspartate + H+ + NADPH in the cytosol. aspartate-semialdehyde dehydrogenase (EC 1.2.1.11), encoded by 1169375.3.3552_2.peg. MetaNetX MNXR832.
- Choline sulfate + H2O -> Choline + H+ + sulfate in the cytosol. Choline sulfate sulfohydrolase (EC 3.1.6.6), encoded by WIA_RS03560. MetaNetX MNXR1156.
- Choline + NAD+ -> betaine aldehyde + H+ + NADH in the cytosol. choline dehydrogenase (EC 1.1.1.-, 1.1.1.1), encoded by (WIA_RS19705 or WP_001159126.1) or (WIA_RS14640 or WIA_RS18175 or WIA_RS15490 or WIA_RS04155 or WP_000737366.1 or WP_000234748.1 or WIA_RS19640 or WIA_RS00545 or WP_001314371.1). Rhea 33054; KEGG R08557; MetaNetX MNXR96697.
- betaine aldehyde + H2O + NAD+ -> glycine betaine + 2 H+ + NADH in the cytosol. betaine-aldehyde dehydrogenase (EC 1.2.1.8), encoded by WIA_RS19700. Rhea 15308; KEGG R02565; MetaNetX MNXR96237.
- betaine aldehyde + H2O + NADP+ -> glycine betaine + 2 H+ + NADPH in the cytosol. betaine-aldehyde dehydrogenase (EC 1.2.1.8), encoded by WIA_RS19700. Rhea 30070; KEGG R02566; MetaNetX MNXR96238.
- L-homoserine + NAD+ <-> L-Aspartate 4-semialdehyde + H+ + NADH in the cytosol. homoserine dehydrogenase (NADH) (EC 1.1.1.3), encoded by 1169375.3.106_1.peg or 1169375.3.4111_1.peg. MetaNetX MNXR3044.
- L-homoserine + NADP+ <-> L-Aspartate 4-semialdehyde + H+ + NADPH in the cytosol. homoserine dehydrogenase (NADPH) (EC 1.1.1.3), encoded by 1169375.3.106.peg or 1169375.3.4111.peg. MetaNetX MNXR3045.
- ATP + L-homoserine -> ADP + H+ + O-phosphonato-L-homoserine(2-) in the cytosol. homoserine kinase (EC 2.7.1.39), encoded by 1169375.3.107_6.peg. Rhea 13988; KEGG R01771; MetaNetX MNXR100737.
- H2O + O-phosphonato-L-homoserine(2-) -> phosphate + L-threonine in the cytosol. Threonine Synthase (EC 4.2.3.1), encoded by 1169375.3.108.peg. KEGG R01466; MetaNetX MNXR104846.
- L-threonine -> Acetaldehyde + Glycine in the cytosol. Threonine aldolase, encoded by 1169375.3.1013.peg.
- Glycine + H+ + Lipoylprotein -> S-Aminomethyldihydrolipoylprotein + CO2 in the cytosol. glycine-cleavage complex (EC 1.4.4.2), encoded by WIA_RS07700. MetaNetX MNXR55549.
- S-Aminomethyldihydrolipoylprotein + 5,6,7,8-Tetrahydrofolate -> Dihydrolipolprotein + 5,10-Methylenetetrahydrofolate + Ammonium in the cytosol. glycine cleavage complex (EC 2.1.2.10), encoded by (WIA_RS07690 and WIA_RS07695) or (WIA_RS09530 or WP_001028626.1). MetaNetX MNXR82977.
- Dihydrolipolprotein + NAD+ -> H+ + Lipoylprotein + NADH in the cytosol. glycine-cleavage complex (EC 1.8.1.4), encoded by WIA_RS20780 or (WIA_RS07700 and WIA_RS07695) or unknown genes and WIA_RS07695). MetaNetX MNXR2572.
- L-serine + 5,6,7,8-Tetrahydrofolate <-> Glycine + H2O + 5,10-Methylenetetrahydrofolate in the cytosol. Glycine Hydroxymethyltransferase, Reversible (EC 2.1.2.1), encoded by 1169375.3.2653.peg. Rhea 15484; KEGG R00945; MetaNetX MNXR100142.
- Acetyl-CoA + Glycine <-> L-2-amino-3-oxobutanoic acid + CoA in the cytosol. glycine C-acetyltransferase (EC 2.3.1.29), encoded by 1169375.3.3093_5.peg or 1169375.3.3759_4.peg. MetaNetX MNXR69171.
- NAD+ + L-threonine -> L-2-amino-3-oxobutanoic acid + H+ + NADH in the cytosol. L-threonine dehydrogenase (EC 1.1.1.103), encoded by 1169375.3.3758.peg. MetaNetX MNXR69968.
- L-threonine -> 2-Oxobutanoate + Ammonium in the cytosol. L-Threonine Deaminase (EC 4.3.1.19), encoded by 1169375.3.3240_2.peg or 1169375.3.3924_3.peg. KEGG R00996; MetaNetX MNXR104714.
- H2O + H+ + O-Carbamoyl-L-serine <-> CO2 + 2 Ammonium + Pyruvate in the cytosol. O-carbamoyl-L-serine ammonia-lyase (decarboxylating; pyruvate-forming), encoded by WP_000626404.1.
- 3-Phospho-D-glycerate + NAD+ <-> 3-phosphonatooxypyruvate(3-) + H+ + NADH in the cytosol. 3-Phospho-D-glycerateNAD+ 2-oxidoreductase (EC 1.1.1.95), encoded by 1169375.3.2911.peg or 1169375.3.3930.peg. MetaNetX MNXR4184.
- 3-phosphonatooxypyruvate(3-) + L-glutamate -> 2-Oxoglutarate + O-Phospho-L-serine in the cytosol. Phosphoserine Transaminase (EC 2.6.1.52), encoded by 1169375.3.1051_2.peg. Rhea 14332; KEGG R04173; MetaNetX MNXR103225.
- H2O + O-Phospho-L-serine -> phosphate + L-serine in the cytosol. Phosphoserine Phosphatase (L-Serine) (EC 3.1.3.3), encoded by 1169375.3.88_4.peg. Rhea 21211; KEGG R00582; MetaNetX MNXR103260.
- D-serine -> Ammonium + Pyruvate in the cytosol. d_Serine deaminase (EC 4.3.1.18), encoded by WIA_RS10105 or WP_000426392.1. MetaNetX MNXR84189.

Genes: 1169375.3.3552_2.peg, 1169375.3.106.peg, 1169375.3.4111.peg, 1169375.3.4201.peg, WIA_RS19700, WIA_RS19705, WP_001159126.1, WIA_RS14640, WIA_RS18175, WIA_RS15490, WIA_RS04155, WP_000737366.1, WP_000234748.1, WIA_RS19640, WIA_RS00545, WP_001314371.1, WIA_RS03560, WIA_RS07700, WIA_RS07690, WIA_RS07695, WIA_RS09530, WP_001028626.1, WIA_RS20780, 1169375.3.2653.peg, 1169375.3.3093_5.peg, 1169375.3.3759_4.peg, 1169375.3.106_1.peg, 1169375.3.4111_1.peg, 1169375.3.107_6.peg, WP_000626404.1, 1169375.3.2911.peg, 1169375.3.3930.peg, 1169375.3.1051_2.peg, 1169375.3.88_4.peg, WIA_RS10105, WP_000426392.1, 1169375.3.1013.peg, 1169375.3.3758.peg, 1169375.3.3240_2.peg, 1169375.3.3924_3.peg, 1169375.3.108.peg

Subsystem: Glycine, serine, alanine, and threonine metabolism